1054460.4 (emmamglass/ProbioticsAndWomensHealth): Glycerolipid metabolism
Organism: Streptococcus pseudopneumoniae IS7493
6 reactions and 8 genes.
The model file names no subsystems; reactions are grouped by the subsystem or pathway that their identifiers have in BiGG, VMH, KEGG or MetaCyc, so a group may be only a fragment of its pathway.
Gene identifiers with a prefix, such as cgy:CGLY_07310, appear to be sequence matches in KEGG and can belong to other species.

reaction | equation | compartment | EC | gene rule | PMID
Acyl-Coa:1,2-Diacyl-Sn-Glycerol O-Acyltransferase | Triglyceride + CoA <=> 1,2-Diacyl-sn-glycerol + Acyl-CoA | cytosol | 2.3.1.20 | cgy:CGLY_07310 or salj:SMD11_0769 | -
UDPglucose:1,2-diacylglycerol 3-D-glucosyltransferase | UDP-glucose + 1,2-Diacyl-sn-glycerol <=> Glcbeta1->3acyl2Gro + UDP | cytosol | 2.4.1.157, 2.4.1.336 | taci:TDSAC_0171 | -
ATP:1,2-diacylglycerol 3-phosphotransferase | ATP + 1,2-Diacyl-sn-glycerol <=> ADP + H+ + 1,2-diacyl-sn-glycerol 3-phosphate | cytosol | 2.7.1.107 | std:SPPN_05550 or apr:Apre_0330 | -
Phosphatidylglycerol:Membrane-Derived-Oligosaccharide-D-Glucose Glycerophosphotransferase | Diglucosyl-diacylglycerol + Phosphatidylglycerol <=> Glycerophosphoglycoglycerolipid + 1,2-Diacyl-sn-glycerol | cytosol | 2.7.8.20 | std:SPPN_06810 | -
ATP:glycerone phosphotransferase | Glycerone + ATP <=> Glycerone-phosphate + ADP + H+ | cytosol | 2.7.1.29 | llw:kw2_0237 | -
ATP:glycerol 3-phosphotransferase | ATP + Glycerol <=> ADP + H+ + Glycerol-3-phosphate | cytosol | 2.7.1.30 | std:SPPN_11140 | -